Pathway: Glycine, serine and threonine metabolism - Psychrobacter sp. YP14
KEGG pathway psyy00260
Organism: Psychrobacter sp. YP14 (Prokaryotes > Bacteria > other Gammaproteobacteria > Psychrobacter)
Genes are placed on KEGG's reference pathway by orthology. The organism may not use every step.
Class: Metabolism > Amino acid metabolism

[Threonine biosynthesis, aspartate => homoserine => threonine (module M00018, complete in this genome)]
1. L-Aspartate => 4-Phospho-L-aspartate. ATP + L-Aspartate <=> ADP + 4-Phospho-L-aspartate (R00480, EC 2.7.2.4). Catalysed by aspartate kinase: DLE54_07450.
2. 4-Phospho-L-aspartate => L-Aspartate 4-semialdehyde. L-Aspartate 4-semialdehyde + Orthophosphate + NADP+ <=> 4-Phospho-L-aspartate + NADPH + H+ (R02291, EC 1.2.1.11). Catalysed by aspartate-semialdehyde dehydrogenase: asd (DLE54_08370).
3. L-Aspartate 4-semialdehyde <=> L-Homoserine. L-Homoserine + NAD+ <=> L-Aspartate 4-semialdehyde + NADH + H+ (R01773, EC 1.1.1.3). Catalysed by homoserine dehydrogenase: DLE54_09545. Alternatively: L-Homoserine + NADP+ <=> L-Aspartate 4-semialdehyde + NADPH + H+ (R01775, EC 1.1.1.3). Catalysed by homoserine dehydrogenase: DLE54_09545.
4. L-Homoserine => O-Phospho-L-homoserine. ATP + L-Homoserine <=> ADP + O-Phospho-L-homoserine (R01771, EC 2.7.1.39). Catalysed by homoserine kinase type II: DLE54_11090.
5. O-Phospho-L-homoserine => L-Threonine. O-Phospho-L-homoserine + H2O <=> L-Threonine + Orthophosphate (R01466, EC 4.2.3.1). Catalysed by threonine synthase: DLE54_11555.

[Serine biosynthesis, glycerate-3P => serine (module M00020, complete in this genome)]
1. 3-Phospho-D-glycerate <=> 3-Phosphonooxypyruvate. 3-Phospho-D-glycerate + NAD+ <=> 3-Phosphonooxypyruvate + NADH + H+ (R01513, EC 1.1.1.95). Catalysed by D-3-phosphoglycerate dehydrogenase / 2-oxoglutarate reductase: DLE54_02910.
2. 3-Phosphonooxypyruvate <=> O-Phospho-L-serine. O-Phospho-L-serine + 2-Oxoglutarate <=> 3-Phosphonooxypyruvate + L-Glutamate (R04173, EC 2.6.1.52). Catalysed by phosphoserine aminotransferase: DLE54_06505.
3. O-Phospho-L-serine => L-Serine. O-Phospho-L-serine + H2O <=> L-Serine + Orthophosphate (R00582, EC 3.1.3.3). Catalysed by phosphoserine phosphatase: serB (DLE54_10480).

[Glycine cleavage system (module M00621, complete in this genome)]
1. Glycine + Lipoylprotein <=> [Protein]-S8-aminomethyldihydrolipoyllysine + CO2 (R03425, EC 1.4.4.2). Catalysed by glycine cleavage system P protein (glycine dehydrogenase): gcvP (DLE54_08025).
2. [Protein]-S8-aminomethyldihydrolipoyllysine + Tetrahydrofolate <=> Dihydrolipoylprotein + 5,10-Methylenetetrahydrofolate + Ammonia (R04125, EC 2.1.2.10). Catalysed by glycine cleavage system T protein (aminomethyltransferase): gcvT (DLE54_08010).
3. Dihydrolipoylprotein => Lipoylprotein. Dihydrolipoylprotein + NAD+ <=> Lipoylprotein + NADH + H+ (R03815, EC 1.8.1.4). Catalysed by dihydrolipoyl dehydrogenase: lpdA (DLE54_01335), DLE54_08245.
4. From the substrate of step 2: Glycine + Tetrahydrofolate => Ammonia + 5,10-Methylenetetrahydrofolate. Glycine + Tetrahydrofolate + NAD+ <=> 5,10-Methylenetetrahydrofolate + Ammonia + CO2 + NADH + H+ (R01221, EC 1.4.1.27). Catalysed by glycine cleavage system P protein (glycine dehydrogenase): gcvP; dihydrolipoyl dehydrogenase: lpdA, DLE54_08245; glycine cleavage system T protein (aminomethyltransferase): gcvT; glycine cleavage system H protein: gcvH (DLE54_08015).

[Further reactions]
Glycine <=> L-Serine. 5,10-Methylenetetrahydrofolate + Glycine + H2O <=> Tetrahydrofolate + L-Serine (R00945, EC 2.1.2.1). Catalysed by glycine hydroxymethyltransferase: glyA (DLE54_09935).
L-Serine => Pyruvate. L-Serine <=> Pyruvate + Ammonia (R00220, EC 4.3.1.17, 4.3.1.19). Catalysed by L-serine dehydratase: DLE54_05690; threonine dehydratase: ilvA (DLE54_03900).
Betaine aldehyde => Betaine. Betaine aldehyde + NAD+ + H2O <=> Betaine + NADH + 2 H+ (R02565, EC 1.2.1.8). Catalysed by betaine-aldehyde dehydrogenase: DLE54_03705.
Betaine aldehyde => Betaine. Betaine aldehyde + NADP+ + H2O <=> Betaine + NADPH + 2 H+ (R02566, EC 1.2.1.8). Catalysed by betaine-aldehyde dehydrogenase: DLE54_03705.
L-Threonine <=> Glycine. L-Threonine <=> Glycine + Acetaldehyde (R00751, EC 4.1.2.48). Catalysed by threonine aldolase: DLE54_04565.
Aminoacetone => Methylglyoxal. Aminoacetone + H2O + Oxygen <=> Methylglyoxal + Ammonia + Hydrogen peroxide (R02529, EC 1.4.3.4). Catalysed by monoamine oxidase: DLE54_11440.
Glycine <=> L-Allothreonine. L-Allothreonine <=> Glycine + Acetaldehyde (R06171, EC 4.1.2.48). Catalysed by threonine aldolase: DLE54_04565.
L-Threonine => 2-Oxobutanoate. L-Threonine <=> 2-Oxobutanoate + Ammonia (R00996, EC 4.3.1.19). Catalysed by threonine dehydratase: ilvA.
L-Serine => Phosphatidylserine. CDP-diacylglycerol + L-Serine <=> CMP + Phosphatidylserine (R01800, EC 2.7.8.8). Catalysed by CDP-diacylglycerol---serine O-phosphatidyltransferase: pssA (DLE54_03345).
L-Serine => L-Tryptophan. L-Serine + Indoleglycerol phosphate <=> L-Tryptophan + D-Glyceraldehyde 3-phosphate + H2O (R02722, EC 4.2.1.20). Catalysed by tryptophan synthase alpha chain: DLE54_03780; tryptophan synthase beta chain: trpB (DLE54_03775), trpB (DLE54_06745).
D-Glycerate <=> Hydroxypyruvate. D-Glycerate + NAD+ <=> Hydroxypyruvate + NADH + H+ (R01388, EC 1.1.1.29). Catalysed by glycerate dehydrogenase: DLE54_00620.
D-Glycerate => 2-Phospho-D-glycerate. D-Glycerate + ATP <=> 2-Phospho-D-glycerate + ADP (R08572, EC 2.7.1.165). Catalysed by glycerate 2-kinase: DLE54_06295.
2-Phospho-D-glycerate <=> 3-Phospho-D-glycerate (R01518, EC 5.4.2.12). Catalysed by 2,3-bisphosphoglycerate-independent phosphoglycerate mutase: DLE54_06595.

[Modules complete in this genome]
Serine biosynthesis, glycerate-3P => serine (M00020)
Threonine biosynthesis, aspartate => homoserine => threonine (M00018)
Glycine cleavage system (M00621)
